# Alanine, aspartate and glutamate metabolism - Blochmannia endosymbiont of Camponotus modoc
KEGG pathway bem00250
Organism: Blochmannia endosymbiont of Camponotus modoc (Prokaryotes > Bacteria > Enterobacteria > Blochmanniella)
Genes are placed on KEGG's reference pathway by orthology. The organism may not use every step.
Class: Metabolism > Amino acid metabolism

[Reactions]
* L-Glutamate => L-Glutamine. ATP + L-Glutamate + Ammonia <=> ADP + Orthophosphate + L-Glutamine (R00253, EC 6.3.1.2). Catalysed by glutamine synthetase: glnA (M9396_02535).
* L-Glutamine => Ammonia + L-Glutamate. L-Glutamine + H2O <=> L-Glutamate + Ammonia (R00256, EC 6.3.5.5). Catalysed by carbamoyl-phosphate synthase large subunit: carB (M9396_01830); carbamoyl-phosphate synthase small subunit: carA (M9396_01835).
* L-Glutamine => Carbamoyl phosphate. 2 ATP + L-Glutamine + HCO3- + H2O <=> 2 ADP + Orthophosphate + L-Glutamate + Carbamoyl phosphate (R00575, EC 6.3.5.5). Catalysed by carbamoyl-phosphate synthase large subunit: carB; carbamoyl-phosphate synthase small subunit: carA.
* L-Aspartate <=> Oxaloacetate. L-Aspartate + 2-Oxoglutarate <=> Oxaloacetate + L-Glutamate (R00355, EC 2.6.1.1). Catalysed by aspartate aminotransferase: M9396_00285.
* L-Aspartate => N6-(1,2-Dicarboxyethyl)-AMP. GTP + IMP + L-Aspartate <=> GDP + Orthophosphate + N6-(1,2-Dicarboxyethyl)-AMP (R01135, EC 6.3.4.4). Catalysed by adenylosuccinate synthase: M9396_02040.
* N6-(1,2-Dicarboxyethyl)-AMP => Fumarate. N6-(1,2-Dicarboxyethyl)-AMP <=> Fumarate + AMP (R01083, EC 4.3.2.2). Catalysed by adenylosuccinate lyase: purB (M9396_00435).
